De Novo Triacylglycerol Biosynthesis TG(15:0/20:1(11Z)/18:3(6Z,9Z,12Z)) (SMP0017215, PW018090)

Organism: Homo sapiens
Category: Metabolite Pathway / Metabolic

Description
A triglyceride (TG, triacylglycerol, TAG, or triacylglyceride) is an ester derived from glycerol and three fatty acids. Triglycerides are the main constituents of body fat in humans and other animals, as well as vegetable fat. They are also present in the blood to enable the bidirectional transference of adipose fat and blood glucose from the liver, and are a major component of human skin oils. (Wikipedia) De novo biosynthesis of triglycerides is also known as the phosphatidic acid pathway, and it is mainly associated with the liver and adipose tissue. All membrane-localized enzymes are coloured dark green in the image. First, dihydroxyacetone phosphate (or glycerone phosphate) from glycolysis is used by the cytosolic enzyme glycerol-3-phosphate dehydrogenase [NAD(+)] to synthesize sn-glycerol 3-phosphate. Second, the mitochondrial outer membrane enzyme glycerol-3-phosphate acyltransferase esterifies an acyl-group to the sn-1 position of sn-glycerol 3-phosphate to form 1-acyl-sn-glycerol 3-phosphate (lysophosphatidic acid or LPA). The next three steps are localized to the endoplasmic reticulum membrane. The enzyme 1-acyl-sn-glycerol-3-phosphate acyltransferase converts LPA into phosphatidic acid (1,2-diacyl-sn-glycerol 3-phosphate) by esterifying an acyl-group to the sn-2 position of the glycerol backbone. Next, magnesium-dependent phosphatidate phosphatase catalyzes the conversion of phosphatidic acid into diacylglycerol. Last, the enzyme diacylglycerol O-acyltransferase synthesizes triacylglycerol from diacylglycerol and a fatty acyl-CoA.

Steps
1. NADH + Dihydroxyacetone phosphate + Hydrogen Ion => NAD + Glycerol 3-phosphate; enzyme: Glycerol-3-phosphate dehydrogenase [NAD(+)], cytoplasmic (GPD1)
2. Pentadecanoyl-CoA + Glycerol 3-phosphate => Coenzyme A + LPA(15:0/0:0); enzyme: Glycerol-3-phosphate acyltransferase 1, mitochondrial (GPAM)
3. Gondoyl-CoA + LPA(15:0/0:0) => Coenzyme A + PA(15:0/20:1(11Z)); enzyme: 1-acyl-sn-glycerol-3-phosphate acyltransferase alpha (AGPAT1)
4. Water + PA(15:0/20:1(11Z)) => DG(15:0/20:1(11Z)/0:0) + Phosphate; enzyme: Phosphatidate phosphatase LPIN1 (LPIN1)
5. DG(15:0/20:1(11Z)/0:0) + gamma-Linolenoyl-CoA => Coenzyme A + TG(15:0/20:1(11Z)/18:3(6Z,9Z,12Z)); enzyme: Diacylglycerol O-acyltransferase 1 (DGAT1)

Linked pathways
Glycolysis via Dihydroxyacetone phosphate

Proteins
Glycerol-3-phosphate acyltransferase 1, mitochondrial (GPAM, Q9HCL2); Glycerol-3-phosphate dehydrogenase [NAD(+)], cytoplasmic (GPD1, P21695); 1-acyl-sn-glycerol-3-phosphate acyltransferase alpha (AGPAT1, Q99943); Diacylglycerol O-acyltransferase 1 (DGAT1, O75907); Phosphatidate phosphatase LPIN1 (LPIN1, Q14693)

Metabolites
Coenzyme A; DG(15:0/20:1(11Z)/0:0); Dihydroxyacetone phosphate; Glycerol 3-phosphate; Gondoyl-CoA; Hydrogen Ion; LPA(15:0/0:0); NAD; NADH; PA(15:0/20:1(11Z)); Pentadecanoyl-CoA; Phosphate; TG(15:0/20:1(11Z)/18:3(6Z,9Z,12Z)); Water; gamma-Linolenoyl-CoA

References
PMID 18238778, PMID 21873652, PMID 16214399, PMID 8944226, PMID 24549054, PMID 7772607, PMID 14702039, PMID 17974005